output_pathwaytools_UTI89 (PaulineGHG/aucomana): reductive TCA cycle I
Organism: an organism or community that the file does not name
10 reactions and 23 genes.

1. aconitate hydratase 2 (ACONITATEDEHYDR-RXN)
   citrate ⇌ cis-aconitate + H2O  (cytosol)
   Genes: (UTI89_C0131) or (UTI89_C1547) or (UTI89_C0769)

2. cis-aconitate hydratase (ACONITATEHYDR-RXN)
   cis-aconitate + H2O ⇌ D-threo-isocitrate  (cytosol)
   Genes: (UTI89_C0131) or (UTI89_C1547) or (UTI89_C0769)

3. NADP Isocitrate dehydrogenase (ISOCITDEH-RXN)
   D-threo-isocitrate + NADP+ ⇌ 2-oxoglutarate + CO2 + NADPH  (cytosol)
   Genes: UTI89_C1266

4. fumarate hydratase class I, anaerobic (FUMHYDR-RXN)
   (S)-malate ⇌ H2O + fumarate  (cytosol)
   Genes: (UTI89_C1799) or (UTI89_C4715) or (UTI89_C1800)

5. fumarate reductase 13 kDa hydrophobic protein (R601-RXN)
   a menaquinol + fumarate ⇌ a menaquinone + succinate  (cytosol)
   Genes: (UTI89_C4754) or (UTI89_C4751) or (UTI89_C4752) or (UTI89_C4753)

6. succinyl-CoA synthetase (SUCCCOASYN-RXN)
   succinate + CoA + ATP ⇌ succinyl-CoA + ADP + phosphate  (cytosol)
   Genes: (UTI89_C4634) or (UTI89_C0724) or (UTI89_C4635) or (UTI89_C0723)

7. hypothetical oxidoreductase YbiC (MALATE-DEH-RXN)
   (S)-malate + NAD+ ⇌ oxaloacetate + NADH + H+  (cytosol)
   Genes: (UTI89_C0804) or (UTI89_C2490) or (UTI89_C1697) or (UTI89_C3667) or (UTI89_C4117)

8. phosphoenolpyruvate synthase (PEPSYNTH-RXN)
   H2O + ATP + pyruvate ⇌ 2 H+ + phosphate + phosphoenolpyruvate + AMP  (cytosol)
   Genes: UTI89_C1895

9. phosphoenolpyruvate carboxylase subunit (PEPCARBOX-RXN)
   phosphoenolpyruvate + hydrogencarbonate → phosphate + oxaloacetate  (cytosol)
   Genes: UTI89_C4547

10. putative electron transport protein YccM (PYRUFLAVREDUCT-RXN)
   2 an oxidized ferredoxin [iron-sulfur] cluster + pyruvate + CoA ⇌ acetyl-CoA + CO2 + 2 a reduced ferredoxin [iron-sulfur] cluster + H+  (cytosol)
   Genes: UTI89_C1055

Genes: UTI89_C0131, UTI89_C1547, UTI89_C0769, UTI89_C1799, UTI89_C4715, UTI89_C1800, UTI89_C1266, UTI89_C0804, UTI89_C2490, UTI89_C1697, UTI89_C3667, UTI89_C4117, UTI89_C4547, UTI89_C1895, UTI89_C1055, UTI89_C4754, UTI89_C4751, UTI89_C4752, UTI89_C4753, UTI89_C4634, UTI89_C0724, UTI89_C4635, UTI89_C0723